SRR9220721.asm1 (Gibbons-Lab/2021_microbiome_course_data): Nucleotide Salvage Pathway
Organism: an organism or community that the file does not name
150 reactions and 124 genes.
The model file names no subsystems; reactions are grouped by the subsystem or pathway that their identifiers have in BiGG, VMH, KEGG or MetaCyc, so a group may be only a fragment of its pathway.

reaction | equation | compartment | EC | gene rule | PMID
2',3'-cyclic-nucleotide phosphodiesterase (UMP) (periplasm) | 2',3'-Cyclic UMP + H2O -> 3 UMP + H+ | periplasm | 3.1.4.16 | k141_111_55 | -
3'-nucleotidase (UMP) (periplasm) | 3 UMP + H2O -> Phosphate + Uridine | periplasm | 3.1.3.6 | k141_111_55 or k141_120_95 | -
2',3'-cyclic-nucleotide phosphodiesterase (CMP) (periplasm) | 2',3'-Cyclic CMP + H2O -> 3 CMP + H+ | periplasm | 3.1.4.16 | k141_111_55 | -
3'-nucleotidase (CMP) (periplasm) | 3 CMP + H2O -> Cytidine + Phosphate | periplasm | 3.1.3.6 | k141_111_55 or k141_120_95 or k141_202_255 | -
2',3'-cyclic-nucleotide phosphodiesterase (AMP) (periplasm) | 2',3'-Cyclic AMP + H2O -> 3 AMP + H+ | periplasm | 3.1.4.16 | k141_111_55 | -
3'-nucleotidase (AMP) (periplasm) | 3 AMP + H2O -> Adenosine + Phosphate | periplasm | 3.1.3.6 | k141_111_55 or k141_120_95 or k141_202_255 | -
2',3'-cyclic-nucleotide phosphodiesterase (GMP) (periplasm) | 2',3'-Cyclic GMP + H2O -> Guanosine 3 phosphate + H+ | periplasm | 3.1.4.16 | k141_111_55 | -
3'-nucleotidase (GMP) (periplasm) | Guanosine 3 phosphate + H2O -> Guanosine + Phosphate | periplasm | 3.1.3.6 | k141_111_55 or k141_120_95 | -
Adenylate kinase | AMP + ATP <-> 2 ADP | cytosol | 2.7.4.3 | k141_120_186 | -
Adentylate kinase (GTP) | AMP + GTP <-> ADP + GDP | cytosol | 2.7.4.10, 2.7.4.4 | k141_120_186 | -
Adenylate cyclase | ATP -> CAMP + Diphosphate | cytosol | 4.6.1.1 | k141_125_4 or k141_80_36 | -
3',5'-cyclic-nucleotide phosphodiesterase | CAMP + H2O -> AMP + H+ | cytosol | 3.1.4.17, 3.1.4.53 | k141_122_25 or k141_27_5 | -
AMP nucleosidase | AMP + H2O -> Adenine + Alpha-D-Ribose 5-phosphate | cytosol | 3.2.2.4 | k141_149_13 | -
Adenine deaminase | Adenine + H2O + H+ -> Hypoxanthine + Ammonium | cytosol | 3.5.4.2 | k141_32_18 | -
Hypoxanthine dehydrogenase | H2O + Hypoxanthine + NAD+ -> H+ + NADH + Xanthine | cytosol | 1.17.1.4 | k141_202_104 or k141_202_110 or k141_202_117 or k141_202_119 or (k141_196_123 and k141_202_118) or (k141_202_105 and k141_202_117) or (k141_202_117 and k141_202_119) or (k141_202_118 and k141_202_119) or (k141_202_117 and k141_202_118 and k141_202_119) | -
Purine-nucleoside phosphorylase (Xanthosine) | Phosphate + Xanthosine <-> Alpha-D-Ribose 1-phosphate + Xanthine | cytosol | 2.4.2.-, 2.4.2.1 | k141_186_95 | -
Purine-nucleoside phosphorylase (Adenosine) | Adenosine + Phosphate <-> Adenine + Alpha-D-Ribose 1-phosphate | cytosol | 2.4.2.1 | k141_186_95 | -
Adenine phosphoribosyltransferase | Adenine + 5-Phospho-alpha-D-ribose 1-diphosphate -> AMP + Diphosphate | cytosol | 2.4.2.7, 2.4.2.8 | k141_120_181 or k141_186_238 | -
Purine-nucleoside phosphorylase (Deoxyadenosine) | Deoxyadenosine + Phosphate <-> 2-Deoxy-D-ribose 1-phosphate + Adenine | cytosol | 2.4.2.1 | k141_186_95 | -
Deoxyuridine phosphorylase | Deoxyuridine + Phosphate <-> 2-Deoxy-D-ribose 1-phosphate + Uracil | cytosol | 2.4.2.1, 2.4.2.2, 2.4.2.3, 2.4.2.4 | k141_186_93 or k141_186_95 or k141_80_62 | -
Purine-nucleoside phosphorylase (Deoxyguanosine) | Deoxyguanosine + Phosphate <-> 2-Deoxy-D-ribose 1-phosphate + Guanine | cytosol | 2.4.2.1, 2.4.2.4 | k141_186_95 | -
Purine-nucleoside phosphorylase (Deoxyinosine) | Deoxyinosine + Phosphate <-> 2-Deoxy-D-ribose 1-phosphate + Hypoxanthine | cytosol | 2.4.2.1, 2.4.2.4 | k141_186_95 | -
Thymidine phosphorylase | Phosphate + Thymidine <-> 2-Deoxy-D-ribose 1-phosphate + Thymine | cytosol | 2.4.2.2, 2.4.2.4 | k141_186_93 | -
Hypoxanthine phosphoribosyltransferase (Hypoxanthine) | Hypoxanthine + 5-Phospho-alpha-D-ribose 1-diphosphate -> IMP + Diphosphate | cytosol | 2.4.2.8 | k141_186_238 or k141_196_55 | -
5'-nucleotidase (IMP) | H2O + IMP -> Inosine + Phosphate | cytosol | 3.1.3.5, 3.1.3.99 | k141_120_192 or k141_128_111 or k141_202_255 or k141_43_158 | -
Inosine hydrolase | H2O + Inosine -> Hypoxanthine + D-Ribose | cytosol | 3.2.2.1, 3.2.2.2, 3.2.2.8 | k141_167_11 or k141_186_146 or k141_206_89 | -
Purine-nucleoside phosphorylase (Inosine) | Inosine + Phosphate <-> Hypoxanthine + Alpha-D-Ribose 1-phosphate | cytosol | 2.4.2.1, 2.4.2.15 | k141_186_95 | -
Purine-nucleoside phosphorylase (Guanosine) | Guanosine + Phosphate <-> Guanine + Alpha-D-Ribose 1-phosphate | cytosol | 2.4.2.1, 2.4.2.15 | k141_186_95 | -
Guanine deaminase | Guanine + H2O + H+ -> Ammonium + Xanthine | cytosol | 3.5.4.3 | k141_202_102 or k141_2_111 | -
Xanthine dehydrogenase | H2O + NAD+ + Xanthine -> H+ + NADH + Urate | cytosol | 1.17.1.4 | k141_196_125 or k141_202_104 or k141_202_110 or k141_202_117 or (k141_196_123 and k141_202_118) or (k141_202_105 and k141_202_117) or (k141_202_117 and k141_202_119) or (k141_202_118 and k141_202_119) or (k141_202_117 and k141_202_118 and k141_202_119) | -
Xanthine phosphoribosyltransferase | 5-Phospho-alpha-D-ribose 1-diphosphate + Xanthine -> Diphosphate + Xanthosine 5'-phosphate | cytosol | 2.4.2.22, 2.4.2.8 | k141_186_238 or k141_196_55 | -
5'-nucleotidase (XMP) | H2O + Xanthosine 5'-phosphate -> Phosphate + Xanthosine | cytosol | 3.1.3.5 | k141_111_55 or k141_120_192 or k141_128_111 or k141_202_255 | -
Xanthosine hydrolase | H2O + Xanthosine -> D-Ribose + Xanthine | cytosol | 3.2.2.1 | k141_167_11 or k141_186_146 or k141_206_89 | -
Guanine phosphoribosyltransferase | Guanine + 5-Phospho-alpha-D-ribose 1-diphosphate -> GMP + Diphosphate | cytosol | 2.4.2.22, 2.4.2.7, 2.4.2.8 | k141_120_181 or k141_186_238 or k141_196_55 | -
Guanylate kinase (GMP:ATP) | ATP + GMP <-> ADP + GDP | cytosol | 2.7.4.8 | k141_94_9 | -
5'-nucleotidase (GMP) | GMP + H2O -> Guanosine + Phosphate | cytosol | 3.1.3.5 | k141_111_55 or k141_120_192 or k141_128_111 or k141_196_64 or k141_202_255 or k141_38_126 or k141_43_158 | -
Guanosine kinase | ATP + Guanosine -> ADP + GMP + H+ | cytosol | 2.7.1.73 | k141_120_189 | -
Pyrimidine-nucleoside phosphorylase (uracil) | Phosphate + Uridine <-> Alpha-D-Ribose 1-phosphate + Uracil | cytosol | 2.4.2.2, 2.4.2.3 | k141_186_93 or k141_80_62 | -
Dihydrouracil dehydrogenase (NAD) | 5,6-dihydrouracil + NAD+ <-> H+ + NADH + Uracil | cytosol | 1.3.1.1 | k141_206_104 or k141_206_105 or (k141_206_104 and k141_206_105) | -
Pyrimidine oxygenase | H+ + NADH + O2 + Uracil -> NAD+ + Ureidoacrylate peracid | cytosol | - | k141_190_69 or (k141_190_64 and k141_190_69) | -
Peroxyureidoacrylate hydrolase | H2O + Ureidoacrylate peracid -> Carbamate + H+ + Peroxyaminoacrylate | cytosol | 3.5.1.110 | k141_190_65 | -
Carbamate deaminase | Carbamate + 2 H+ -> CO2 + Ammonium | cytosol | 3.5.1.110, 4.2.1.104 | none (spontaneous) | -
Peroxyaminoacrylate reductase | NADH + Peroxyaminoacrylate -> 3-Aminoacrylate + H2O + NAD+ | cytosol | - | k141_190_66 | -
3-aminoacrylate hydrolase | 3-Aminoacrylate + H2O + H+ -> Malonate semialdehyde + Ammonium | cytosol | 3.5.1.- | k141_190_67 | -
Uracil phosphoribosyltransferase | 5-Phospho-alpha-D-ribose 1-diphosphate + Uracil -> Diphosphate + UMP | cytosol | 2.4.2.9 | k141_160_10 | -
5'-nucleotidase (UMP) | H2O + UMP -> Phosphate + Uridine | cytosol | 3.1.3.5 | k141_111_55 or k141_120_192 or k141_128_111 or k141_186_84 or k141_202_255 or k141_38_126 | -
Uridine kinase  ATPUridine | ATP + Uridine -> ADP + H+ + UMP | cytosol | 2.7.1.213, 2.7.1.48 | k141_206_184 | -
UMP kinase | ATP + UMP <-> ADP + UDP | cytosol | 2.7.4.14, 2.7.4.22, 2.7.4.4 | k141_140_24 or k141_186_247 or k141_186_282 or (k141_140_24 and k141_186_282) | -
Uridine kinase (GTP:Uridine) | GTP + Uridine -> GDP + H+ + UMP | cytosol | 2.7.1.48 | k141_206_184 | -
Insosine kinase | ATP + Inosine -> ADP + H+ + IMP | cytosol | 2.7.1.73 | k141_120_189 | -
Ap4A synthetase | 2 ATP + H+ -> P1,P4-Bis(5'-adenosyl) tetraphosphate + Diphosphate | cytosol | 2.7.7 | k141_195_73 or k141_202_95 | -
Ap4A hydrolase | P1,P4-Bis(5'-adenosyl) tetraphosphate + H2O -> 2 ADP + 2 H+ | cytosol | 3.6.1.41 | k141_186_166 | -
ATP amine hydrolysis (spontaneous) | ATP + H2O + H+ -> ITP + Ammonium | cytosol | 3.5.4.17, 3.5.4.18 | none (spontaneous) | -
Adentylate kinase (ITP) | AMP + ITP <-> ADP + IDP | cytosol | - | k141_120_186 | -
Nucleoside-triphosphatase (ITP) | H2O + ITP -> H+ + IDP + Phosphate | cytosol | 3.6.1.5 | k141_186_110 or k141_195_42 | -
Nucleoside triphosphate pyrophosphorylase (itp) | H2O + ITP -> H+ + IMP + Diphosphate | cytosol | 3.6.1.-, 3.6.1.8, 3.6.1.9 | k141_202_215 or k141_202_24 | -
Cytosine deaminase | Cytosine + H2O + H+ -> Ammonium + Uracil | cytosol | 3.5.4.1 | k141_120_56 or k141_2_111 | -
Cytidylate kinase (CMP) | ATP + CMP <-> ADP + CDP | cytosol | 2.7.4.14, 2.7.4.25 | k141_140_24 or k141_186_247 | -
CDP phosphohydrolase | CDP + H2O -> CMP + H+ + Phosphate | cytosol | 3.6.1.5, 3.6.1.6 | k141_94_40 | -
Nucleoside-diphosphate kinase (ATP:CDP) | ATP + CDP <-> ADP + CTP | cytosol | 2.7.4.6 | k141_120_186 or k141_149_323 or k141_2_70 | -
Nucleoside-triphosphatase (CTP) | CTP + H2O -> CDP + H+ + Phosphate | cytosol | 3.6.1.15, 3.6.1.5 | k141_195_42 or k141_94_14 | -
Pyruvate kinase(4) | CDP + H+ + Phosphoenolpyruvate -> CTP + Pyruvate | cytosol | 2.7.1.40 | k141_149_143 or k141_149_323 | -
Nucleoside triphosphate pyrophosphorylase (ctp) | CTP + H2O -> CMP + H+ + Diphosphate | cytosol | 3.6.1.65, 3.6.1.8, 3.6.1.9 | k141_149_240 or k141_202_215 | -
Ribonucleoside triphosphate reductase  CTP | CTP + Reduced thioredoxin -> DCTP + H2O + Oxidized thioredoxin | cytosol | 1.17.4.2 | k141_111_35 or k141_80_15 | -
DCTP deaminase | DCTP + H2O + H+ -> DUTP + Ammonium | cytosol | 3.5.4.13 | k141_206_185 | -
DUTP diphosphatase | DUTP + H2O -> DUMP + H+ + Diphosphate | cytosol | 3.6.1.-, 3.6.1.23, 3.6.1.9 | k141_160_222 or k141_202_215 or k141_94_17 | -
5'-nucleotidase (dUMP) | DUMP + H2O -> Deoxyuridine + Phosphate | cytosol | 3.1.3.5, 3.1.3.89 | k141_111_55 or k141_160_184 or k141_186_84 or k141_196_64 or k141_202_255 | -
Deoxyuridine kinase (ATP:Deoxyuridine) | ATP + Deoxyuridine -> ADP + DUMP + H+ | cytosol | 2.7.1.145, 2.7.1.21 | k141_96_7 | -
Thymidylate synthase | DUMP + 5,10-Methylenetetrahydrofolate -> 7,8-Dihydrofolate + DTMP | cytosol | 2.1.1.45 | k141_202_174 | -
DTMP kinase | ATP + DTMP <-> ADP + DTDP | cytosol | 2.7.4.12, 2.7.4.13, 2.7.4.9 | k141_72_3 | -
Nucleoside-diphosphate kinase (ATP:dTDP) | ATP + DTDP <-> ADP + DTTP | cytosol | 2.7.4.6 | k141_120_186 or k141_2_70 | -
Nucleoside triphosphate pyrophosphorylase (dttp) | DTTP + H2O -> DTMP + H+ + Diphosphate | cytosol | 3.6.1.19, 3.6.1.9 | k141_122_224 or k141_160_222 or k141_202_215 | -
5'-nucleotidase (dTMP) | DTMP + H2O -> Phosphate + Thymidine | cytosol | 3.1.3.35, 3.1.3.5, 3.1.3.89 | k141_111_55 or k141_128_111 or k141_160_184 or k141_186_84 or k141_196_64 or k141_202_255 | -
Thymidine kinase (ATP:thymidine) | ATP + Thymidine -> ADP + DTMP + H+ | cytosol | 2.7.1.145, 2.7.1.21 | k141_96_7 | -
RE2954 | DTDP + H+ + Phosphoenolpyruvate -> DTTP + Pyruvate | cytosol | - | k141_149_143 | -
Uridylate kinase (dUMP) | ATP + DUMP <-> ADP + DUDP | cytosol | 2.7.4.13, 2.7.4.4, 2.7.4.9 | k141_140_24 or k141_186_282 or k141_72_3 | -
Nucleoside-diphosphate kinase (ATP:dUDP) | ATP + DUDP <-> ADP + DUTP | cytosol | 2.7.4.6 | k141_120_186 or k141_2_70 | -
Nucleoside-diphosphate kinase (ATP:dCDP) | ATP + DCDP <-> ADP + DCTP | cytosol | 2.7.4.6 | k141_120_186 or k141_2_70 | -
Nucleoside triphosphate pyrophosphorylase (dctp) | DCTP + H2O -> DCMP + H+ + Diphosphate | cytosol | 3.6.1.12, 3.6.1.65, 3.6.1.9 | k141_149_240 or k141_160_222 or k141_202_215 | -
Cytidylate kinase (dCMP) | ATP + DCMP <-> ADP + DCDP | cytosol | 2.7.4.13, 2.7.4.14, 2.7.4.25 | k141_140_24 | -
5'-nucleotidase (dCMP) | DCMP + H2O -> Deoxycytidine + Phosphate | cytosol | 3.1.3.5, 3.1.3.89 | k141_111_55 or k141_128_111 or k141_160_184 or k141_196_64 or k141_202_255 | -
Deoxycytidine deaminase | Deoxycytidine + H2O + H+ -> Deoxyuridine + Ammonium | cytosol | 3.5.4.5 | k141_206_108 | -
Ribonucleoside-triphosphate reductase (CTP) (flavodoxin) | CTP + Flavodoxin (reduced) - obsolete -> DCTP + Flavodoxin (oxidized) - obsolete + H2O | cytosol | - | (k141_111_35 and k141_202_90) or (k141_111_35 and k141_38_117) or (k141_111_35 and k141_111_36 and k141_128_91 and k141_202_90) or (k141_111_35 and k141_111_36 and k141_128_91 and k141_38_117) | -
Ribonucleoside-diphosphate reductase (CDP) | CDP + Reduced thioredoxin -> DCDP + H2O + Oxidized thioredoxin | cytosol | 1.17.4.1 | k141_29_6 or k141_80_15 or (k141_164_14 and k141_206_18) or (k141_202_320 and k141_202_321) or (k141_206_17 and k141_206_18) or (k141_206_18 and k141_29_6) or (k141_206_18 and k141_80_15) or (k141_202_320 and k141_202_321 and k141_202_322) or (k141_206_17 and k141_206_18 and k141_29_6) or (k141_206_17 and k141_206_18 and k141_80_15) | -
Ribonucleoside-diphosphate reductase (CDP) (glutaredoxin) | CDP + Glutaredoxin (reduced) -> DCDP + Glutaredoxin (oxidized) + H2O | cytosol | - | k141_149_344 or (k141_149_344 and k141_202_320 and k141_202_321) or (k141_190_22 and k141_202_320 and k141_202_321) or (k141_202_320 and k141_202_321 and k141_40_49) or (k141_202_320 and k141_202_321 and k141_94_44) | -
Diguanylate cyclase | 2 GTP -> Cyclic diguanosine monophosphate + 2 Diphosphate | cytosol | - | k141_120_97 or k141_149_207 or k141_149_214 or k141_149_215 or k141_149_48 or k141_206_182 or k141_27_4 or k141_28_34 or k141_28_78 or k141_99_11 or k141_99_25 or k141_99_32 or k141_99_33 | -
GTP diphosphohydrolase | GTP + 2 H2O -> GMP + 2 H+ + 2 Phosphate | cytosol | 3.6.1.5 | k141_94_7 | -
GTP amine hydrolysis (spontaneous) | GTP + H2O + H+ -> Ammonium + XTP | cytosol | - | none (spontaneous) | -
Nucleoside triphosphate pyrophosphorylase (xtp) | H2O + XTP -> H+ + Diphosphate + Xanthosine 5'-phosphate | cytosol | 3.6.1.-, 3.6.1.66 | k141_202_215 or k141_202_24 | -
Guanylate cyclase | GTP -> 3',5'-Cyclic GMP + Diphosphate | cytosol | 4.6.1.1, 4.6.1.2 | k141_28_34 or k141_28_78 or k141_69_48 | -
3',5'-cyclic-nucleotide phosphodiesterase | 3',5'-Cyclic GMP + H2O -> GMP + H+ | cytosol | 3.1.4.17, 3.1.4.35 | k141_149_185 or k141_206_182 or k141_27_5 or k141_28_34 | -
Linear diguanylate phosphodiesterase | 5-Phosphoguanylyl(3->5)guanosine + H2O -> 2 GMP + H+ | cytosol | - | k141_28_34 | -
Nucleoside diphosphatase  GDP | GDP + H2O -> GMP + H+ + Phosphate | cytosol | 3.6.1.42, 3.6.1.5, 3.6.1.6 | k141_30_12 or k141_94_40 | -
Nucleoside diphosphatase  UDP | H2O + UDP -> H+ + Phosphate + UMP | cytosol | 3.1.3.2, 3.6.1.5, 3.6.1.6, 3.6.1.9 | k141_94_40 | -
Nucleoside-diphosphate kinase (ATP:GDP) | ATP + GDP <-> ADP + GTP | cytosol | 2.7.4.6 | k141_120_186 or k141_149_323 or k141_2_70 | -
Nucleoside-diphosphate kinase (ATP:UDP) | ATP + UDP <-> ADP + UTP | cytosol | 2.7.4.6 | k141_120_186 or k141_2_70 | -
Nucleoside triphosphate pyrophosphorylase (utp) | H2O + UTP -> H+ + Diphosphate + UMP | cytosol | 3.6.1.8, 3.6.1.9 | k141_122_224 or k141_202_215 | -
Ribonucleoside triphosphate reductase  UTP | Reduced thioredoxin + UTP -> DUTP + H2O + Oxidized thioredoxin | cytosol | 1.17.4.2 | k141_111_35 or k141_80_15 | -
Ribonucleoside-triphosphate reductase (UTP) (flavodoxin) | Flavodoxin (reduced) - obsolete + UTP -> DUTP + Flavodoxin (oxidized) - obsolete + H2O | cytosol | - | (k141_111_35 and k141_202_90) or (k141_111_35 and k141_38_117) or (k141_111_35 and k141_111_36 and k141_128_91 and k141_202_90) or (k141_111_35 and k141_111_36 and k141_128_91 and k141_38_117) | -
Nicotinate-nucleotide adenylyltransferase | ATP + H+ + Nicotinate D-ribonucleotide <-> Deamino-NAD+ + Diphosphate | cytosol | 2.7.7.1, 2.7.7.18 | k141_187_57 | -
5'-nucleotidase (XMP) | H2O + Xanthosine 5'-phosphate -> Phosphate + Xanthosine | periplasm | 3.1.3.5 | k141_120_192 or k141_195_144 | -
5'-nucleotidase (IMP) | H2O + IMP -> Inosine + Phosphate | periplasm | 3.1.3.5, 3.1.3.99 | k141_120_192 or k141_195_144 | -
5'-nucleotidase (dIMP) (periplasm) | DIMP C10H12N4O7P + H2O -> Deoxyinosine + Phosphate | periplasm | - | k141_120_192 or k141_195_144 | -
5'-nucleotidase (dUMP) | DUMP + H2O -> Deoxyuridine + Phosphate | periplasm | 3.1.3.5, 3.1.3.89 | k141_120_192 or k141_195_144 | -
5'-nucleotidase (UMP) | H2O + UMP -> Phosphate + Uridine | periplasm | 3.1.3.5 | k141_120_192 or k141_120_95 or k141_195_144 | -
5'-nucleotidase (dCMP) | DCMP + H2O -> Deoxycytidine + Phosphate | periplasm | 3.1.3.5, 3.1.3.89 | k141_120_192 or k141_195_144 | -
5'-nucleotidase (CMP) | CMP + H2O -> Cytidine + Phosphate | cytosol | 3.1.3.5, 3.1.3.91 | k141_111_55 or k141_120_192 or k141_128_111 or k141_202_255 or k141_38_126 | -
Cytidine deaminase | Cytidine + H2O + H+ -> Ammonium + Uridine | cytosol | 3.5.4.5 | k141_206_108 | -
ATP:cytidine 5'-phosphotransferase | ATP + Cytidine -> ADP + CMP + H+ | cytosol | 2.7.1.213, 2.7.1.48 | k141_206_184 | -
Cytidine kinase (GTP) | Cytidine + GTP -> CMP + GDP + H+ | cytosol | 2.7.1.213, 2.7.1.48 | k141_206_184 | -
5'-nucleotidase (CMP) | CMP + H2O -> Cytidine + Phosphate | periplasm | 3.1.3.5, 3.1.3.91 | k141_120_192 or k141_120_95 or k141_195_144 | -
5'-nucleotidase (dTMP) | DTMP + H2O -> Phosphate + Thymidine | periplasm | 3.1.3.35, 3.1.3.5, 3.1.3.89 | k141_120_192 or k141_195_144 | -
5'-nucleotidase (dAMP) | DAMP + H2O -> Deoxyadenosine + Phosphate | periplasm | 3.1.3.5, 3.1.3.89 | k141_120_192 or k141_195_144 | -
5'-nucleotidase (AMP) | AMP + H2O -> Adenosine + Phosphate | cytosol | 3.1.3.5 | k141_111_55 or k141_120_192 or k141_128_111 or k141_196_64 or k141_202_255 or k141_38_126 or k141_43_158 | -
Adenosine deaminase | Adenosine + H2O + H+ -> Inosine + Ammonium | cytosol | 3.5.4.4 | k141_149_376 or k141_2_111 | -
Adenosine kinase | Adenosine + ATP -> ADP + AMP + H+ | cytosol | 2.7.1.20, 2.7.1.74 | k141_120_186 or k141_149_228 or k141_160_127 | -
5'-nucleotidase (AMP) | AMP + H2O -> Adenosine + Phosphate | periplasm | 3.1.3.5 | k141_120_192 or k141_120_95 or k141_195_144 | -
5'-nucleotidase (dGMP) | DGMP + H2O -> Deoxyguanosine + Phosphate | periplasm | 3.1.3.5, 3.1.3.89 | k141_120_192 or k141_195_144 | -
5'-nucleotidase (GMP) | GMP + H2O -> Guanosine + Phosphate | periplasm | 3.1.3.5 | k141_120_192 or k141_120_95 or k141_195_144 | -
Nucleoside-triphosphatase (GTP) | GTP + H2O -> GDP + H+ + Phosphate | cytosol | 3.6.1.15, 3.6.1.5, 3.6.5.1, 3.6.5.2, 3.6.5.3, 3.6.5.4, 3.6.5.5, 3.6.5.6 | k141_186_52 or k141_195_33 or k141_195_42 or k141_202_273 or k141_202_66 or k141_206_77 or k141_42_46 or k141_43_212 or (k141_202_24 and k141_43_212 and k141_43_213) | -
Nucleoside-triphosphatase (GTP) (periplasm) | GTP + H2O -> GDP + H+ + Phosphate | periplasm | 3.6.1.15, 3.6.1.5, 3.6.5.1, 3.6.5.2, 3.6.5.3, 3.6.5.4, 3.6.5.5, 3.6.5.6 | k141_190_87 | -
Nucleoside triphosphate pyrophosphorylase (gtp) | GTP + H2O -> GMP + H+ + Diphosphate | cytosol | 3.6.1.-, 3.6.1.8, 3.6.1.9 | k141_186_214 or k141_202_215 or (k141_202_320 and k141_202_321) | -
Nucleoside triphosphate pyrophosphorylase (atp) | ATP + H2O -> AMP + H+ + Diphosphate | cytosol | 3.6.1.8, 3.6.1.9 | k141_140_29 or k141_202_215 | -
Nucleoside triphosphate tripolyhydrolase | GTP + H2O -> Guanosine + Inorganic triphosphate | cytosol | - | k141_186_273 | -
Pyruvate kinase(2) | H+ + Phosphoenolpyruvate + UDP -> Pyruvate + UTP | cytosol | 2.7.1.40 | k141_149_143 or k141_149_323 | -
Pyruvate kinase(3) | GDP + H+ + Phosphoenolpyruvate -> GTP + Pyruvate | cytosol | 2.7.1.40 | k141_149_143 or k141_149_323 | -
Ribonucleoside-diphosphate reductase (ADP) | ADP + Reduced thioredoxin -> DADP + H2O + Oxidized thioredoxin | cytosol | 1.17.4.1 | k141_29_6 or k141_80_15 or (k141_164_14 and k141_206_18) or (k141_202_320 and k141_202_321) or (k141_206_17 and k141_206_18) or (k141_206_18 and k141_29_6) or (k141_206_18 and k141_80_15) or (k141_202_320 and k141_202_321 and k141_202_322) or (k141_206_17 and k141_206_18 and k141_29_6) or (k141_206_17 and k141_206_18 and k141_80_15) | -
Deoxyadenylate kinase | ATP + DAMP <-> ADP + DADP | cytosol | 2.7.4.11, 2.7.4.13, 2.7.4.3 | k141_120_186 | -
Nucleoside-diphosphate kinase (ATP:dADP) | ATP + DADP <-> ADP + DATP | cytosol | 2.7.4.6 | k141_120_186 or k141_2_70 | -
DATP amine hydrolysis (spontaneous) | DATP + H2O + H+ -> DITP(4-) + Ammonium | cytosol | - | none (spontaneous) | -
Nucleoside-triphosphatase (dITP) | DITP(4-) + H2O -> DIDP; 2'-deoxyinosine-5'-diphosphate(3-) + H+ + Phosphate | cytosol | - | k141_186_110 or k141_202_24 | -
Nucleoside triphosphate pyrophosphorylase (ditp) | DITP(4-) + H2O -> DIMP C10H12N4O7P + H+ + Diphosphate | cytosol | 3.6.1.-, 3.6.1.66 | k141_202_215 or k141_202_24 | -
5'-nucleotidase (dIMP) | DIMP C10H12N4O7P + H2O -> Deoxyinosine + Phosphate | cytosol | - | k141_160_184 or k141_196_64 or k141_202_255 or k141_43_158 | -
Nucleoside triphosphate pyrophosphorylase (datp) | DATP + H2O -> DAMP + H+ + Diphosphate | cytosol | 3.6.1.19, 3.6.1.9 | k141_149_132 or k141_202_215 | -
5'-nucleotidase (dAMP) | DAMP + H2O -> Deoxyadenosine + Phosphate | cytosol | 3.1.3.5, 3.1.3.89 | k141_111_55 or k141_128_111 or k141_160_184 or k141_196_64 or k141_202_255 | -
Deoxyadenosine deaminase | Deoxyadenosine + H2O + H+ -> Deoxyinosine + Ammonium | cytosol | 3.5.4.4 | k141_149_376 or k141_2_111 | -
Ribonucleoside-diphosphate reductase (ADP) (glutaredoxin) | ADP + Glutaredoxin (reduced) -> DADP + Glutaredoxin (oxidized) + H2O | cytosol | - | k141_149_344 or (k141_149_344 and k141_202_320 and k141_202_321) or (k141_190_22 and k141_202_320 and k141_202_321) or (k141_202_320 and k141_202_321 and k141_40_49) or (k141_202_320 and k141_202_321 and k141_94_44) | -
Ribonucleoside-diphosphate reductase (GDP) | GDP + Reduced thioredoxin -> DGDP + H2O + Oxidized thioredoxin | cytosol | 1.17.4.1 | k141_29_6 or k141_80_15 or (k141_164_14 and k141_206_18) or (k141_202_320 and k141_202_321) or (k141_206_17 and k141_206_18) or (k141_206_18 and k141_29_6) or (k141_206_18 and k141_80_15) or (k141_202_320 and k141_202_321 and k141_202_322) or (k141_206_17 and k141_206_18 and k141_29_6) or (k141_206_17 and k141_206_18 and k141_80_15) | -
Deoxyguanylate kinase (dGMP:ATP) | ATP + DGMP <-> ADP + DGDP | cytosol | 2.7.4.12, 2.7.4.13, 2.7.4.8 | k141_94_9 | -
Nucleoside-diphosphate kinase (ATP:dGDP) | ATP + DGDP <-> ADP + DGTP | cytosol | 2.7.4.6 | k141_120_186 or k141_2_70 | -
Nucleoside triphosphate pyrophosphorylase (dgtp) | DGTP + H2O -> DGMP + H+ + Diphosphate | cytosol | 3.6.1.-, 3.6.1.19, 3.6.1.9 | k141_186_214 or k141_202_215 | -
5'-nucleotidase (dGMP) | DGMP + H2O -> Deoxyguanosine + Phosphate | cytosol | 3.1.3.5, 3.1.3.89 | k141_111_55 or k141_128_111 or k141_160_184 or k141_196_64 or k141_202_255 or k141_43_158 | -
Nucleoside triphosphate tripolyhydrolase | DGTP + H2O -> Deoxyguanosine + Inorganic triphosphate | cytosol | 3.1.5.1 | k141_186_273 | -
Ribonucleoside-diphosphate reductase (GDP) (glutaredoxin) | GDP + Glutaredoxin (reduced) -> DGDP + Glutaredoxin (oxidized) + H2O | cytosol | - | k141_149_344 or (k141_149_344 and k141_202_320 and k141_202_321) or (k141_190_22 and k141_202_320 and k141_202_321) or (k141_202_320 and k141_202_321 and k141_40_49) or (k141_202_320 and k141_202_321 and k141_94_44) | -
Ribonucleoside-diphosphate reductase (UDP) | Reduced thioredoxin + UDP -> DUDP + H2O + Oxidized thioredoxin | cytosol | 1.17.4.1 | k141_202_215 or k141_29_6 or k141_80_15 or (k141_164_14 and k141_206_18) or (k141_202_320 and k141_202_321) or (k141_206_17 and k141_206_18) or (k141_206_18 and k141_29_6) or (k141_206_18 and k141_80_15) or (k141_202_320 and k141_202_321 and k141_202_322) or (k141_206_17 and k141_206_18 and k141_29_6) or (k141_206_17 and k141_206_18 and k141_80_15) | -
Ribonucleoside-diphosphate reductase (UDP) (glutaredoxin) | Glutaredoxin (reduced) + UDP -> DUDP + Glutaredoxin (oxidized) + H2O | cytosol | - | k141_149_344 or (k141_149_344 and k141_202_320 and k141_202_321) or (k141_190_22 and k141_202_320 and k141_202_321) or (k141_202_320 and k141_202_321 and k141_40_49) or (k141_202_320 and k141_202_321 and k141_94_44) | -
Ribonucleoside triphosphate reductase  ATP | ATP + Reduced thioredoxin -> DATP + H2O + Oxidized thioredoxin | cytosol | 1.17.4.2 | k141_111_35 or k141_80_15 | -
Ribonucleoside-triphosphate reductase (ATP) (flavodoxin) | ATP + Flavodoxin (reduced) - obsolete -> DATP + Flavodoxin (oxidized) - obsolete + H2O | cytosol | - | (k141_111_35 and k141_202_90) or (k141_111_35 and k141_38_117) or (k141_111_35 and k141_111_36 and k141_128_91 and k141_202_90) or (k141_111_35 and k141_111_36 and k141_128_91 and k141_38_117) | -
Ribonucleoside triphosphate reductase  GTP | GTP + Reduced thioredoxin -> DGTP + H2O + Oxidized thioredoxin | cytosol | 1.17.4.2 | k141_111_35 or k141_80_15 | -
Ribonucleoside-triphosphate reductase (GTP) (flavodoxin) | Flavodoxin (reduced) - obsolete + GTP -> DGTP + Flavodoxin (oxidized) - obsolete + H2O | cytosol | - | (k141_111_35 and k141_202_90) or (k141_111_35 and k141_38_117) or (k141_111_35 and k141_111_36 and k141_128_91 and k141_202_90) or (k141_111_35 and k141_111_36 and k141_128_91 and k141_38_117) | -

Genes: k141_111_55, k141_190_67, k141_120_95, k141_202_255, k141_149_376, k141_2_111, k141_32_18, k141_120_186, k141_125_4, k141_80_36, k141_149_228, k141_160_127, k141_120_181, k141_186_238, k141_149_13, k141_186_166, k141_195_73, k141_202_95, k141_94_40, k141_120_56, k141_206_108, k141_206_184, k141_140_24, k141_186_247, k141_206_185, k141_94_9, k141_120_97, k141_149_207, k141_149_214, k141_149_215, k141_149_48, k141_206_182, k141_27_4, k141_28_34, k141_28_78, k141_99_11, k141_99_25, k141_99_32, k141_99_33, k141_72_3, k141_206_104, k141_206_105, k141_96_7, k141_186_93, k141_186_95, k141_80_62, k141_160_222, k141_202_215, k141_94_17, k141_120_189, k141_94_7, k141_69_48, k141_202_102, k141_196_55, k141_202_104, k141_202_110, k141_202_117, k141_202_119, k141_196_123, k141_202_118, k141_202_105, k141_167_11, k141_186_146, k141_206_89, k141_30_12, k141_149_323, k141_2_70, k141_187_57, k141_160_184, k141_186_84, k141_196_64, k141_120_192, k141_128_111, k141_195_144, k141_43_158, k141_38_126, k141_186_110, k141_195_42, k141_202_24, k141_186_52, k141_195_33, k141_202_273, k141_202_66, k141_206_77, k141_42_46, k141_43_212, k141_43_213, k141_190_87, k141_94_14, k141_186_214, k141_202_320, k141_202_321, k141_149_240, k141_149_132, k141_140_29, k141_122_224, k141_186_273, k141_122_25, k141_27_5, k141_149_185, k141_190_66, k141_149_143, k141_190_69, k141_190_64, k141_29_6, k141_80_15, k141_164_14, k141_206_18, k141_206_17, k141_202_322, k141_149_344, k141_190_22, k141_40_49, k141_94_44, k141_111_35, k141_202_90, k141_38_117, k141_111_36, k141_128_91, k141_202_174, k141_186_282, k141_160_10, k141_190_65, k141_196_125